SRR9275182.asm1 (Gibbons-Lab/2021_microbiome_course_data): Pyruvate metabolism
Organism: an organism or community that the file does not name
11 reactions and 15 genes.
The model file names no subsystems; reactions are grouped by the subsystem or pathway that their identifiers have in BiGG, VMH, KEGG or MetaCyc, so a group may be only a fragment of its pathway.

reaction | equation | compartment | EC | gene rule | PMID
Acetate kinase | Acetate + ATP ⇌ Acetyl phosphate + ADP | cytosol | 2.7.2.1, 2.7.2.15 | k141_62_115 or k141_78_14 | -
Phosphotransacetylase | Acetyl-CoA + Phosphate ⇌ Acetyl phosphate + CoA | cytosol | 2.3.1.8 | k141_78_13 | -
Alcohol dehydrogenase (L-lactaldehyde) | L-Lactaldehyde + NAD+ ⇌ H+ + Methylglyoxal + NADH | cytosol | 1.1.1.21, 1.1.1.6, 1.1.1.78 | k141_62_107 | -
PANO | H2O + Methylglyoxal + NAD+ → 2 H+ + NADH + Pyruvate | cytosol | - | k141_62_95 | -
Pyruvate formate lyase | CoA + Pyruvate → Acetyl-CoA + Formate | cytosol | 2.3.1.54 | k141_52_112 or (k141_52_111 and k141_52_112) | -
Acetaldehyde dehydrogenase (acetylating) | Acetaldehyde + CoA + NAD+ ⇌ Acetyl-CoA + H+ + NADH | cytosol | 1.2.1.10 | k141_41_78 or k141_43_51 | -
Aldose reductase (acetol) | Acetol cytosol + H+ + NADPH → (S)-Propane-1,2-diol + NADP+ | cytosol | - | k141_19_1 or k141_43_51 | -
Lactate racemase | L-Lactate ⇌ D-Lactate | cytosol | 5.1.2.1 | k141_19_17 | -
Sodium transport out via ABC system | ATP [cytosol] + H2O [cytosol] + Sodium [cytosol] → ADP [cytosol] + H+ [cytosol] + Sodium [extracellular space] + Phosphate [cytosol] | several | 3.6.3.15, 3.6.3.7 | k141_52_55 | -
Alcohol dehydrogenase  reverse rxn  acetaldehyde   ethanol | Acetaldehyde + H+ + NADH ⇌ Ethanol + NAD+ | cytosol | 1.1.1.1, 1.1.1.71 | k141_26_43 or k141_62_130 | -
Alcohol dehydrogenase (ethanol) | Ethanol + NAD+ ⇌ Acetaldehyde + H+ + NADH | cytosol | 1.1.1.1, 1.1.1.71 | k141_26_43 or k141_26_74 or k141_41_78 or k141_43_51 or k141_62_130 | -

Genes: k141_41_78, k141_43_51, k141_62_115, k141_78_14, k141_62_107, k141_26_43, k141_62_130, k141_26_74, k141_19_1, k141_19_17, k141_52_55, k141_62_95, k141_52_112, k141_52_111, k141_78_13